One subsystem of Latilactobacillus_curvatus_ELA214060_testmultiplegenomes (TheMEMOLab/SalmonMicrobialGenomeAtlas_SMGA), a genome-scale metabolic model of Latilactobacillus curvatus: 51 reactions and 47 genes.
The model file names no subsystems; reactions are grouped by the subsystem or pathway that their identifiers have in BiGG, VMH, KEGG or MetaCyc, so a group may be only a fragment of its pathway.

reaction | equation | compartment | EC | gene rule | PMID
ATP diphosphate lyase cyclizing 3 5 cyclic AMP forming | ATP => H+ + Diphosphate + CAMP | cytosol | 4.6.1.1 | Latilactobacillus_curvatus_ELA214060__testmultiplegenomes.RAST.CDS.795 | -
ATP AMP phosphotransferase | ATP + H+ + AMP <=> 2 ADP | cytosol | 2.7.4.3 | Latilactobacillus_curvatus_ELA214060__testmultiplegenomes.RAST.CDS.1267 | -
ATP GDP phosphotransferase | ATP + GDP => ADP + GTP | cytosol | 2.7.4.6 | unknown gene | -
GTP phosphohydrolase | H2O + GTP => Phosphate + H+ + GDP | cytosol | 3.6.1.15, 3.6.1.5, 3.6.5.1 | Latilactobacillus_curvatus_ELA214060__testmultiplegenomes.RAST.CDS.1290 or Latilactobacillus_curvatus_ELA214060__testmultiplegenomes.RAST.CDS.935 | -
guanosine 3 5 bisdiphosphate 3 diphosphohydrolase | H2O + Guanosine 3',5'-bis(diphosphate) => Diphosphate + GDP | cytosol | 3.1.7.2 | Latilactobacillus_curvatus_ELA214060__testmultiplegenomes.RAST.CDS.1527 | -
ATP GTP 3 diphosphotransferase | ATP + GTP => 2 H+ + AMP + Guanosine 3'-diphosphate 5'-triphosphate | cytosol | 2.7.6.5 | Latilactobacillus_curvatus_ELA214060__testmultiplegenomes.RAST.CDS.1527 or Latilactobacillus_curvatus_ELA214060__testmultiplegenomes.RAST.CDS.796 | -
GTP pyruvate 2 O phosphotransferase | Pyruvate + GTP => H+ + Phosphoenolpyruvate + GDP | cytosol | 2.7.1.40 | Latilactobacillus_curvatus_ELA214060__testmultiplegenomes.RAST.CDS.538 | -
dATP pyruvate 2 O phosphotransferase | Pyruvate + DATP <=> H+ + Phosphoenolpyruvate + DADP | cytosol | 2.7.1.40 | Latilactobacillus_curvatus_ELA214060__testmultiplegenomes.RAST.CDS.538 | -
ATP dAMP phosphotransferase | ATP + H+ + DAMP <=> ADP + DADP | cytosol | 2.7.4.11, 2.7.4.3 | Latilactobacillus_curvatus_ELA214060__testmultiplegenomes.RAST.CDS.1267 | -
dGTP pyruvate 2 O phosphotransferase | Pyruvate + DGTP <=> H+ + Phosphoenolpyruvate + DGDP | cytosol | 2.7.1.40 | Latilactobacillus_curvatus_ELA214060__testmultiplegenomes.RAST.CDS.538 | -
ATP dGMP phosphotransferase | ATP + H+ + DGMP <=> ADP + DGDP | cytosol | 2.7.4.12, 2.7.4.8 | Latilactobacillus_curvatus_ELA214060__testmultiplegenomes.RAST.CDS.1653 or Latilactobacillus_curvatus_ELA214060__testmultiplegenomes.RAST.CDS.943 | -
Inosine 5 triphosphate pyrophosphohydrolase | H2O + ITP => 2 H+ + Diphosphate + IMP | cytosol | 3.6.1.-, 3.6.1.19, 3.6.1.8 | Latilactobacillus_curvatus_ELA214060__testmultiplegenomes.RAST.CDS.162 | -
IMP 1 2 hydrolase decyclizing | H2O + IMP <=> 5-Formamido-1-(5-phospho-D-ribosyl)imidazole-4-carboxamide | cytosol | 2.1.2.3, 3.5.4.10 | Latilactobacillus_curvatus_ELA214060__testmultiplegenomes.RAST.CDS.963 | -
10 Formyltetrahydrofolate 5 phosphoribosyl 5 amino 4 imidazolecarboxamide formyltransferase | 10-Formyltetrahydrofolate + 5-Amino-1-(5-Phospho-D-ribosyl)imidazole-4-carboxamide <=> 5,6,7,8-Tetrahydrofolate + 5-Formamido-1-(5-phospho-D-ribosyl)imidazole-4-carboxamide | cytosol | 2.1.2.3 | Latilactobacillus_curvatus_ELA214060__testmultiplegenomes.RAST.CDS.963 | -
10 Formyltetrahydrofolate 5 phosphoribosylglycinamide formyltransferase | 10-Formyltetrahydrofolate + N1-(5-Phospho-D-ribosyl)glycinamide <=> H+ + 5,6,7,8-Tetrahydrofolate + N2-Formyl-N1-(5-phospho-D-ribosyl)glycinamide | cytosol | 2.1.2.2 | Latilactobacillus_curvatus_ELA214060__testmultiplegenomes.RAST.CDS.964 | -
5 Phosphoribosylformylglycinamide L glutamine amido ligase ADP forming | ATP + H2O + L-Glutamine + N2-Formyl-N1-(5-phospho-D-ribosyl)glycinamide => ADP + Phosphate + H+ + L-Glutamate + 2-(Formamido)-N1-(5-phospho-D-ribosyl)acetamidine | cytosol | 6.3.5.3 | Latilactobacillus_curvatus_ELA214060__testmultiplegenomes.RAST.CDS.969 and Latilactobacillus_curvatus_ELA214060__testmultiplegenomes.RAST.CDS.967 and Latilactobacillus_curvatus_ELA214060__testmultiplegenomes.RAST.CDS.968 | -
2 Formamido N1 5 phosphoribosylacetamidine cyclo ligase ADP forming | ATP + 2-(Formamido)-N1-(5-phospho-D-ribosyl)acetamidine => ADP + Phosphate + H+ + 5-amino-1-(5-phospho-D-ribosyl)imidazole | cytosol | 6.3.3.1 | Latilactobacillus_curvatus_ELA214060__testmultiplegenomes.RAST.CDS.965 | -
5 amino 1 5 phospho D ribosylimidazole carbon dioxide ligase ADP forming | ATP + Bicarbonate + 5-amino-1-(5-phospho-D-ribosyl)imidazole => ADP + Phosphate + H+ + 5-phosphoribosyl-5-carboxyaminoimidazole | cytosol | 6.3.4.18 | Latilactobacillus_curvatus_ELA214060__testmultiplegenomes.RAST.CDS.972 or Latilactobacillus_curvatus_ELA214060__testmultiplegenomes.RAST.CDS.295 | -
5 carboxyamino 1 5 phospho D ribosylimidazole carboxymutase | 5-phosphoribosyl-5-carboxyaminoimidazole <=> 5-amino-1-(5-phospho-D-ribosyl)imidazole-4-carboxylate | cytosol | 5.4.99.18 | Latilactobacillus_curvatus_ELA214060__testmultiplegenomes.RAST.CDS.973 | -
1 5 Phosphoribosyl 5 amino 4 carboxyimidazole L aspartate ligase ADP forming | ATP + L-Aspartate + 5-amino-1-(5-phospho-D-ribosyl)imidazole-4-carboxylate => ADP + Phosphate + H+ + (S)-2-[5-Amino-1-(5-phospho-D-ribosyl)imidazole-4-carboxamido]succinate | cytosol | 6.3.2.6 | Latilactobacillus_curvatus_ELA214060__testmultiplegenomes.RAST.CDS.970 | -
1 5 Phosphoribosyl 5 amino 4 N succinocarboxamide imidazole AMP lyase | (S)-2-[5-Amino-1-(5-phospho-D-ribosyl)imidazole-4-carboxamido]succinate <=> H+ + Fumarate + 5-Amino-1-(5-Phospho-D-ribosyl)imidazole-4-carboxamide | cytosol | 4.3.2.2 | Latilactobacillus_curvatus_ELA214060__testmultiplegenomes.RAST.CDS.294 or Latilactobacillus_curvatus_ELA214060__testmultiplegenomes.RAST.CDS.971 | -
1 5 Phosphoribosyl 5 amino 4 imidazolecarboxamide pyrophosphate phosphoribosyltransferase | H+ + Diphosphate + 5-Amino-1-(5-Phospho-D-ribosyl)imidazole-4-carboxamide <=> 5-Phospho-alpha-D-ribose 1-diphosphate + 5a4icamide | cytosol | 2.4.2.7 | Latilactobacillus_curvatus_ELA214060__testmultiplegenomes.RAST.CDS.1159 | -
AMP diphosphate phospho D ribosyltransferase | 5-Phospho-alpha-D-ribose 1-diphosphate + Adenine => H+ + Diphosphate + AMP | cytosol | 2.4.2.7, 2.4.2.8 | Latilactobacillus_curvatus_ELA214060__testmultiplegenomes.RAST.CDS.1159 | -
5 phosphoribosylamine diphosphate phospho alpha D ribosyltransferase glutamate amidating | H2O + L-Glutamine + 5-Phospho-alpha-D-ribose 1-diphosphate => H+ + Diphosphate + L-Glutamate + 5-Phospho-beta-D-ribosylamine | cytosol | 2.4.2.14 | Latilactobacillus_curvatus_ELA214060__testmultiplegenomes.RAST.CDS.966 | -
5 Phospho D ribosylamine glycine ligase ADP forming | ATP + Glycine + 5-Phospho-beta-D-ribosylamine => ADP + Phosphate + H+ + N1-(5-Phospho-D-ribosyl)glycinamide | cytosol | 6.3.4.13 | Latilactobacillus_curvatus_ELA214060__testmultiplegenomes.RAST.CDS.962 | -
IMP diphosphate phospho D ribosyltransferase | 5-Phospho-alpha-D-ribose 1-diphosphate + Hypoxanthine => H+ + Diphosphate + IMP | cytosol | 2.4.2.8 | Latilactobacillus_curvatus_ELA214060__testmultiplegenomes.RAST.CDS.437 | -
IMP NAD plus oxidoreductase | H2O + NAD+ + IMP <=> H+ + NADH + Xanthosine 5'-phosphate | cytosol | 1.1.1.205 | Latilactobacillus_curvatus_ELA214060__testmultiplegenomes.RAST.CDS.67 or Latilactobacillus_curvatus_ELA214060__testmultiplegenomes.RAST.CDS.164 | -
Xanthosine 5 phosphate L glutamine amido ligase AMP forming | ATP + H2O + L-Glutamine + Xanthosine 5'-phosphate => 3 H+ + Diphosphate + L-Glutamate + AMP + GMP | cytosol | 6.3.5.2 | Latilactobacillus_curvatus_ELA214060__testmultiplegenomes.RAST.CDS.1341 or Latilactobacillus_curvatus_ELA214060__testmultiplegenomes.RAST.CDS.1341 | -
ATP GMP phosphotransferase | ATP + H+ + GMP <=> ADP + GDP | cytosol | 2.7.4.8 | Latilactobacillus_curvatus_ELA214060__testmultiplegenomes.RAST.CDS.1653 or Latilactobacillus_curvatus_ELA214060__testmultiplegenomes.RAST.CDS.943 | -
inosine 5 phosphate NADP plus oxidoreductase aminating | 2 H+ + GMP + NADPH => Ammonium + NADP+ + IMP | cytosol | 1.6.6.8, 1.7.1.7 | Latilactobacillus_curvatus_ELA214060__testmultiplegenomes.RAST.CDS.1168 | -
IMP L aspartate ligase GDP forming | GTP + L-Aspartate + IMP => Phosphate + 2 H+ + GDP + N6-(1,2-Dicarboxyethyl)-AMP | cytosol | 6.3.4.4 | Latilactobacillus_curvatus_ELA214060__testmultiplegenomes.RAST.CDS.739 | -
N6 1 2 dicarboxyethylAMP AMP lyase fumarate forming | N6-(1,2-Dicarboxyethyl)-AMP <=> AMP + Fumarate | cytosol | 4.3.2.2 | (Latilactobacillus_curvatus_ELA214060__testmultiplegenomes.RAST.CDS.971 or Latilactobacillus_curvatus_ELA214060__testmultiplegenomes.RAST.CDS.294) or (Latilactobacillus_curvatus_ELA214060__testmultiplegenomes.RAST.CDS.971 or Latilactobacillus_curvatus_ELA214060__testmultiplegenomes.RAST.CDS.294) | -
GMP diphosphate 5 phospho alpha D ribosyltransferase | 5-Phospho-alpha-D-ribose 1-diphosphate + Guanine => H+ + Diphosphate + GMP | cytosol | 2.4.2.22, 2.4.2.7, 2.4.2.8 | Latilactobacillus_curvatus_ELA214060__testmultiplegenomes.RAST.CDS.437 | -
XMP pyrophosphate phosphoribosyltransferase | 5-Phospho-alpha-D-ribose 1-diphosphate + Xanthine => H+ + Diphosphate + Xanthosine 5'-phosphate | cytosol | 2.4.2.22, 2.4.2.8 | Latilactobacillus_curvatus_ELA214060__testmultiplegenomes.RAST.CDS.296 | -
ADP ribose ribophosphohydrolase | H2O + ADPribose => 2 H+ + AMP + Alpha-D-Ribose 5-phosphate | cytosol | 3.6.1.-, 3.6.1.13, 3.6.1.21 | Latilactobacillus_curvatus_ELA214060__testmultiplegenomes.RAST.CDS.1041 | -
Adenosine ribohydrolase | H2O + Adenosine <=> Adenine + D-Ribose | cytosol | 3.2.2.1, 3.2.2.7, 3.2.2.8 | Latilactobacillus_curvatus_ELA214060__testmultiplegenomes.RAST.CDS.47 | -
Adenine aminohydrolase | H2O + H+ + Adenine => Ammonium + Hypoxanthine | cytosol | 3.5.4.2 | Latilactobacillus_curvatus_ELA214060__testmultiplegenomes.RAST.CDS.341 | -
Inosine ribohydrolase | H2O + Inosine <=> D-Ribose + Hypoxanthine | cytosol | 3.2.2.1, 3.2.2.2, 3.2.2.8 | Latilactobacillus_curvatus_ELA214060__testmultiplegenomes.RAST.CDS.47 or (Latilactobacillus_curvatus_ELA214060__testmultiplegenomes.RAST.CDS.1565 or Latilactobacillus_curvatus_ELA214060__testmultiplegenomes.RAST.CDS.61) | -
Guanosine ribohydrolase | H2O + Guanosine <=> D-Ribose + Guanine | cytosol | 3.2.2.1, 3.2.2.8 | Latilactobacillus_curvatus_ELA214060__testmultiplegenomes.RAST.CDS.61 or Latilactobacillus_curvatus_ELA214060__testmultiplegenomes.RAST.CDS.1565 | -
Guanine aminohydrolase | H2O + H+ + Guanine => Ammonium + Xanthine | cytosol | 3.5.4.3 | Latilactobacillus_curvatus_ELA214060__testmultiplegenomes.RAST.CDS.94 | -
Xanthosine ribohydrolase | H2O + Xanthosine <=> D-Ribose + Xanthine | cytosol | 3.2.2.1, 3.2.2.8 | Latilactobacillus_curvatus_ELA214060__testmultiplegenomes.RAST.CDS.61 or Latilactobacillus_curvatus_ELA214060__testmultiplegenomes.RAST.CDS.1565 | -
ATP deoxyadenosine 5 phosphotransferase | ATP + Deoxyadenosine => ADP + H+ + DAMP | cytosol | 2.7.1.76 | Latilactobacillus_curvatus_ELA214060__testmultiplegenomes.RAST.CDS.672 and Latilactobacillus_curvatus_ELA214060__testmultiplegenomes.RAST.CDS.672 | -
XTP pyrophosphohydrolase | H2O + XTP => 2 H+ + Diphosphate + Xanthosine 5'-phosphate | cytosol | 3.6.1.-, 3.6.1.19, 3.6.1.66 | Latilactobacillus_curvatus_ELA214060__testmultiplegenomes.RAST.CDS.162 | -
2 Deoxyinosine 5 triphosphate pyrophosphohydrolase | H2O + DITP(4-) => 2 H+ + Diphosphate + DIMP C10H12N4O7P | cytosol | 3.6.1.-, 3.6.1.19 | Latilactobacillus_curvatus_ELA214060__testmultiplegenomes.RAST.CDS.162 | -
R06605 | 5hxudidzcba => CO2 + alltn_R | cytosol | - | unknown gene | -
2 Deoxyadenosine 5 diphosphate oxidized thioredoxin 2 oxidoreductase | ADP + Reduced thioredoxin => H2O + DADP + Oxidized thioredoxin | cytosol | 1.17.4.1 | Latilactobacillus_curvatus_ELA214060__testmultiplegenomes.RAST.CDS.448 and Latilactobacillus_curvatus_ELA214060__testmultiplegenomes.RAST.CDS.447 and Latilactobacillus_curvatus_ELA214060__testmultiplegenomes.RAST.CDS.1078 | -
2 Deoxyadenosine 5 triphosphate oxydized thioredoxin 2 oxidoreductase | ATP + Reduced thioredoxin => H2O + DATP + Oxidized thioredoxin | cytosol | 1.17.4.2 | Latilactobacillus_curvatus_ELA214060__testmultiplegenomes.RAST.CDS.780 | -
2 Deoxyguanosine 5 diphosphate oxidized thioredoxin 2 oxidoreductase | GDP + Reduced thioredoxin => H2O + DGDP + Oxidized thioredoxin | cytosol | 1.17.4.1 | (Latilactobacillus_curvatus_ELA214060__testmultiplegenomes.RAST.CDS.1078 and Latilactobacillus_curvatus_ELA214060__testmultiplegenomes.RAST.CDS.447 and Latilactobacillus_curvatus_ELA214060__testmultiplegenomes.RAST.CDS.448) or (Latilactobacillus_curvatus_ELA214060__testmultiplegenomes.RAST.CDS.1790 or Latilactobacillus_curvatus_ELA214060__testmultiplegenomes.RAST.CDS.154 or Latilactobacillus_curvatus_ELA214060__testmultiplegenomes.RAST.CDS.1605) | -
2 Deoxyguanosine 5 triphosphate oxydized thioredoxin 2 oxidoreductase | GTP + Reduced thioredoxin => H2O + DGTP + Oxidized thioredoxin | cytosol | 1.17.4.2 | Latilactobacillus_curvatus_ELA214060__testmultiplegenomes.RAST.CDS.780 | -
ATP deoxyguanosine 5 phosphotransferase | ATP + Deoxyguanosine => ADP + H+ + DGMP | cytosol | 2.7.1.113 | Latilactobacillus_curvatus_ELA214060__testmultiplegenomes.RAST.CDS.672 and Latilactobacillus_curvatus_ELA214060__testmultiplegenomes.RAST.CDS.672 | -
2 Deoxyguanosine 5 monophosphate phosphohydrolase | H2O + DGMP => Phosphate + Deoxyguanosine | cytosol | 3.1.3.5 | Latilactobacillus_curvatus_ELA214060__testmultiplegenomes.RAST.CDS.1580 | -

Genes: Latilactobacillus_curvatus_ELA214060__testmultiplegenomes.RAST.CDS.795, Latilactobacillus_curvatus_ELA214060__testmultiplegenomes.RAST.CDS.1267, Latilactobacillus_curvatus_ELA214060__testmultiplegenomes.RAST.CDS.1159, Latilactobacillus_curvatus_ELA214060__testmultiplegenomes.RAST.CDS.1653, Latilactobacillus_curvatus_ELA214060__testmultiplegenomes.RAST.CDS.943, Latilactobacillus_curvatus_ELA214060__testmultiplegenomes.RAST.CDS.1290, Latilactobacillus_curvatus_ELA214060__testmultiplegenomes.RAST.CDS.935, Latilactobacillus_curvatus_ELA214060__testmultiplegenomes.RAST.CDS.1527, Latilactobacillus_curvatus_ELA214060__testmultiplegenomes.RAST.CDS.796, Latilactobacillus_curvatus_ELA214060__testmultiplegenomes.RAST.CDS.538, Latilactobacillus_curvatus_ELA214060__testmultiplegenomes.RAST.CDS.162, Latilactobacillus_curvatus_ELA214060__testmultiplegenomes.RAST.CDS.1041, Latilactobacillus_curvatus_ELA214060__testmultiplegenomes.RAST.CDS.966, Latilactobacillus_curvatus_ELA214060__testmultiplegenomes.RAST.CDS.971, Latilactobacillus_curvatus_ELA214060__testmultiplegenomes.RAST.CDS.294, Latilactobacillus_curvatus_ELA214060__testmultiplegenomes.RAST.CDS.963, Latilactobacillus_curvatus_ELA214060__testmultiplegenomes.RAST.CDS.67, Latilactobacillus_curvatus_ELA214060__testmultiplegenomes.RAST.CDS.164, Latilactobacillus_curvatus_ELA214060__testmultiplegenomes.RAST.CDS.437, Latilactobacillus_curvatus_ELA214060__testmultiplegenomes.RAST.CDS.1168, Latilactobacillus_curvatus_ELA214060__testmultiplegenomes.RAST.CDS.739, Latilactobacillus_curvatus_ELA214060__testmultiplegenomes.RAST.CDS.1341, Latilactobacillus_curvatus_ELA214060__testmultiplegenomes.RAST.CDS.341, Latilactobacillus_curvatus_ELA214060__testmultiplegenomes.RAST.CDS.47, Latilactobacillus_curvatus_ELA214060__testmultiplegenomes.RAST.CDS.94, Latilactobacillus_curvatus_ELA214060__testmultiplegenomes.RAST.CDS.61, Latilactobacillus_curvatus_ELA214060__testmultiplegenomes.RAST.CDS.1565, Latilactobacillus_curvatus_ELA214060__testmultiplegenomes.RAST.CDS.672, Latilactobacillus_curvatus_ELA214060__testmultiplegenomes.RAST.CDS.1580, Latilactobacillus_curvatus_ELA214060__testmultiplegenomes.RAST.CDS.296, Latilactobacillus_curvatus_ELA214060__testmultiplegenomes.RAST.CDS.962, Latilactobacillus_curvatus_ELA214060__testmultiplegenomes.RAST.CDS.965, Latilactobacillus_curvatus_ELA214060__testmultiplegenomes.RAST.CDS.964, Latilactobacillus_curvatus_ELA214060__testmultiplegenomes.RAST.CDS.969, Latilactobacillus_curvatus_ELA214060__testmultiplegenomes.RAST.CDS.967, Latilactobacillus_curvatus_ELA214060__testmultiplegenomes.RAST.CDS.968, Latilactobacillus_curvatus_ELA214060__testmultiplegenomes.RAST.CDS.970, Latilactobacillus_curvatus_ELA214060__testmultiplegenomes.RAST.CDS.972, Latilactobacillus_curvatus_ELA214060__testmultiplegenomes.RAST.CDS.295, Latilactobacillus_curvatus_ELA214060__testmultiplegenomes.RAST.CDS.973, Latilactobacillus_curvatus_ELA214060__testmultiplegenomes.RAST.CDS.448, Latilactobacillus_curvatus_ELA214060__testmultiplegenomes.RAST.CDS.447, Latilactobacillus_curvatus_ELA214060__testmultiplegenomes.RAST.CDS.1078, Latilactobacillus_curvatus_ELA214060__testmultiplegenomes.RAST.CDS.780, Latilactobacillus_curvatus_ELA214060__testmultiplegenomes.RAST.CDS.1790, Latilactobacillus_curvatus_ELA214060__testmultiplegenomes.RAST.CDS.154, Latilactobacillus_curvatus_ELA214060__testmultiplegenomes.RAST.CDS.1605

Subsystem: Purine metabolism